Metabolic pathways - Shewanella pealeana (part 2 of 9)
KEGG pathway spl01100
Organism: Shewanella pealeana (Prokaryotes > Bacteria > other Gammaproteobacteria > Shewanella)
Derived from the reference map by orthology, which does not show that the pathway is active here.

Valine/isoleucine biosynthesis, pyruvate => valine / 2-oxobutanoate => isoleucine (module M00019, complete in this genome):
Alternative to steps 2-3: (S)-2-Acetolactate => (R)-2,3-Dihydroxy-3-methylbutanoate. (R)-2,3-Dihydroxy-3-methylbutanoate + NADP+ <=> (S)-2-Acetolactate + NADPH + H+ (R04439, EC 1.1.1.86). Catalysed by ketol-acid reductoisomerase: Spea_0344.
4) (R)-2,3-Dihydroxy-3-methylbutanoate <=> 3-Methyl-2-oxobutanoic acid. (R)-2,3-Dihydroxy-3-methylbutanoate <=> 3-Methyl-2-oxobutanoic acid + H2O (R04441, EC 4.2.1.9). Catalysed by dihydroxy-acid dehydratase: Spea_0348.
5) 3-Methyl-2-oxobutanoic acid <=> L-Valine. L-Valine + 2-Oxoglutarate <=> 3-Methyl-2-oxobutanoic acid + L-Glutamate (R01214, EC 2.6.1.42). Catalysed by branched-chain amino acid aminotransferase: Spea_0327, Spea_0347.
6) New starting compound: 2-Oxobutanoate <=> (S)-2-Aceto-2-hydroxybutanoate. Pyruvate + 2-Oxobutanoate <=> (S)-2-Aceto-2-hydroxybutanoate + CO2 (R08648, EC 2.2.1.6). Catalysed by acetolactate synthase I/II/III large subunit: Spea_0345, Spea_1911; acetolactate synthase I/III small subunit: Spea_1910; acetolactate synthase II small subunit: Spea_0346.
7) (S)-2-Aceto-2-hydroxybutanoate <=> (R)-3-Hydroxy-3-methyl-2-oxopentanoate (R05069, EC 1.1.1.86). Catalysed by ketol-acid reductoisomerase: Spea_0344.
8) (R)-3-Hydroxy-3-methyl-2-oxopentanoate => (R)-2,3-Dihydroxy-3-methylpentanoate. (R)-2,3-Dihydroxy-3-methylpentanoate + NADP+ <=> (R)-3-Hydroxy-3-methyl-2-oxopentanoate + NADPH + H+ (R05068, EC 1.1.1.86). Catalysed by ketol-acid reductoisomerase: Spea_0344.
9) (R)-2,3-Dihydroxy-3-methylpentanoate <=> (S)-3-Methyl-2-oxopentanoic acid. (R)-2,3-Dihydroxy-3-methylpentanoate <=> (S)-3-Methyl-2-oxopentanoic acid + H2O (R05070, EC 4.2.1.9). Catalysed by dihydroxy-acid dehydratase: Spea_0348.
10) (S)-3-Methyl-2-oxopentanoic acid <=> L-Isoleucine. L-Isoleucine + 2-Oxoglutarate <=> (S)-3-Methyl-2-oxopentanoic acid + L-Glutamate (R02199, EC 2.6.1.42). Catalysed by branched-chain amino acid aminotransferase: Spea_0327, Spea_0347.

Heme biosynthesis, plants and bacteria, glutamate => heme (module M00121, complete in this genome):
1) L-Glutamate <=> L-Glutamyl-tRNA(Glu). tRNA(Glu) + L-Glutamate + ATP <=> L-Glutamyl-tRNA(Glu) + Diphosphate + AMP (R05578, EC 6.1.1.17). Catalysed by glutamyl-tRNA synthetase: Spea_1456.
2) L-Glutamyl-tRNA(Glu) <=> (S)-4-Amino-5-oxopentanoate. L-Glutamyl-tRNA(Glu) + NADPH + H+ <=> (S)-4-Amino-5-oxopentanoate + tRNA(Glu) + NADP+ (R04109, EC 1.2.1.70). Catalysed by glutamyl-tRNA reductase: Spea_3127.
3) (S)-4-Amino-5-oxopentanoate <=> 5-Aminolevulinate. 5-Aminolevulinate <=> (S)-4-Amino-5-oxopentanoate (R02272, EC 5.4.3.8). Catalysed by glutamate-1-semialdehyde 2,1-aminomutase: Spea_0974.
4) 5-Aminolevulinate <=> Porphobilinogen. 2 5-Aminolevulinate <=> Porphobilinogen + 2 H2O (R00036, EC 4.2.1.24). Catalysed by porphobilinogen synthase: Spea_3801.
5) Porphobilinogen <=> Hydroxymethylbilane. 4 Porphobilinogen + H2O <=> Hydroxymethylbilane + 4 Ammonia (R00084, EC 2.5.1.61). Catalysed by hydroxymethylbilane synthase: Spea_0373.
6) Hydroxymethylbilane <=> Uroporphyrinogen III. Hydroxymethylbilane <=> Uroporphyrinogen III + H2O (R03165, EC 4.2.1.75). Catalysed by uroporphyrinogen-III synthase: Spea_0372.
7) Uroporphyrinogen III <=> Coproporphyrinogen III. Uroporphyrinogen III <=> Coproporphyrinogen III + 4 CO2 (R03197, EC 4.1.1.37). Catalysed by uroporphyrinogen decarboxylase: Spea_0427.
8) Coproporphyrinogen III <=> Protoporphyrinogen IX. Coproporphyrinogen III + Oxygen <=> Protoporphyrinogen IX + 2 CO2 + 2 H2O (R03220, EC 1.3.3.3). Catalysed by coproporphyrinogen III oxidase: Spea_0038. Alternatively: Coproporphyrinogen III + 2 S-Adenosyl-L-methionine <=> Protoporphyrinogen IX + 2 CO2 + 2 L-Methionine + 2 5'-Deoxyadenosine (R06895, EC 1.3.98.3). Catalysed by oxygen-independent coproporphyrinogen III oxidase: Spea_0096.
9) Protoporphyrinogen IX <=> Protoporphyrin. Protoporphyrinogen IX + 3 Quinone <=> Protoporphyrin + 3 Hydroquinone (R09489, EC 1.3.5.3). Catalysed by menaquinone-dependent protoporphyrinogen oxidase: Spea_0022, Spea_0026, Spea_0673.
10) Protoporphyrin <=> Heme. Protoporphyrin + Fe2+ <=> Heme + 2 H+ (R00310, EC 4.98.1.1). Catalysed by protoporphyrin/coproporphyrin ferrochelatase: Spea_1130, Spea_1529.

Histidine biosynthesis, PRPP => histidine (module M00026, complete in this genome):
1) 5-Phospho-alpha-D-ribose 1-diphosphate <=> 1-(5-Phospho-D-ribosyl)-ATP. 1-(5-Phospho-D-ribosyl)-ATP + Diphosphate <=> ATP + 5-Phospho-alpha-D-ribose 1-diphosphate (R01071, EC 2.4.2.17). Catalysed by ATP phosphoribosyltransferase: Spea_2456.
2) 1-(5-Phospho-D-ribosyl)-ATP <=> Phosphoribosyl-AMP. 1-(5-Phospho-D-ribosyl)-ATP + H2O <=> Phosphoribosyl-AMP + Diphosphate (R04035, EC 3.6.1.31). Catalysed by phosphoribosyl-AMP cyclohydrolase / phosphoribosyl-ATP pyrophosphohydrolase: Spea_2463.
3) Phosphoribosyl-AMP <=> 5-(5-Phospho-D-ribosylaminoformimino)-1-(5-phosphoribosyl)-imidazole-4-carboxamide. Phosphoribosyl-AMP + H2O <=> 5-(5-Phospho-D-ribosylaminoformimino)-1-(5-phosphoribosyl)-imidazole-4-carboxamide (R04037, EC 3.5.4.19). Catalysed by phosphoribosyl-AMP cyclohydrolase / phosphoribosyl-ATP pyrophosphohydrolase: Spea_2463.
4) 5-(5-Phospho-D-ribosylaminoformimino)-1-(5-phosphoribosyl)-imidazole-4-carboxamide <=> N-(5'-Phospho-D-1'-ribulosylformimino)-5-amino-1-(5''-phospho-D-ribosyl)-4-imidazolecarboxamide (R04640, EC 5.3.1.16). Catalysed by phosphoribosylformimino-5-aminoimidazole carboxamide ribotide isomerase: Spea_2461.
5) N-(5'-Phospho-D-1'-ribulosylformimino)-5-amino-1-(5''-phospho-D-ribosyl)-4-imidazolecarboxamide <=> D-erythro-1-(Imidazol-4-yl)glycerol 3-phosphate. N-(5'-Phospho-D-1'-ribulosylformimino)-5-amino-1-(5''-phospho-D-ribosyl)-4-imidazolecarboxamide + L-Glutamine <=> D-erythro-1-(Imidazol-4-yl)glycerol 3-phosphate + 1-(5'-Phosphoribosyl)-5-amino-4-imidazolecarboxamide + L-Glutamate (R04558, EC 4.3.2.10). Catalysed by imidazole glycerol-phosphate synthase subunit HisF: Spea_2462; imidazole glycerol-phosphate synthase subunit HisH: Spea_2460.
6) D-erythro-1-(Imidazol-4-yl)glycerol 3-phosphate <=> 3-(Imidazol-4-yl)-2-oxopropyl phosphate. D-erythro-1-(Imidazol-4-yl)glycerol 3-phosphate <=> 3-(Imidazol-4-yl)-2-oxopropyl phosphate + H2O (R03457, EC 4.2.1.19). Catalysed by imidazoleglycerol-phosphate dehydratase / histidinol-phosphatase: Spea_2459.
7) 3-(Imidazol-4-yl)-2-oxopropyl phosphate <=> L-Histidinol phosphate. L-Histidinol phosphate + 2-Oxoglutarate <=> 3-(Imidazol-4-yl)-2-oxopropyl phosphate + L-Glutamate (R03243, EC 2.6.1.9). Catalysed by histidinol-phosphate aminotransferase: Spea_2458, Spea_3654.
8) L-Histidinol phosphate <=> L-Histidinol. L-Histidinol phosphate + H2O <=> L-Histidinol + Orthophosphate (R03013, EC 3.1.3.15). Catalysed by imidazoleglycerol-phosphate dehydratase / histidinol-phosphatase: Spea_2459.
9) L-Histidinol <=> L-Histidinal. L-Histidinol + NAD+ <=> L-Histidinal + NADH + H+ (R03012, EC 1.1.1.23). Catalysed by histidinol dehydrogenase: Spea_2457.
10) L-Histidinal <=> L-Histidine. L-Histidinal + H2O + NAD+ <=> L-Histidine + NADH + H+ (R01163, EC 1.1.1.23). Catalysed by histidinol dehydrogenase: Spea_2457.

KDO2-lipid A biosynthesis, Raetz pathway, LpxL-LpxM type (module M00060, complete in this genome):
1) UDP-N-acetyl-alpha-D-glucosamine <=> UDP-3-O-(3-hydroxytetradecanoyl)-N-acetylglucosamine. (3R)-3-Hydroxytetradecanoyl-[acyl-carrier protein] + UDP-N-acetyl-alpha-D-glucosamine <=> Acyl-carrier protein + UDP-3-O-(3-hydroxytetradecanoyl)-N-acetylglucosamine (R04567, EC 2.3.1.129). Catalysed by UDP-N-acetylglucosamine acyltransferase: Spea_2873.
2) UDP-3-O-(3-hydroxytetradecanoyl)-N-acetylglucosamine <=> UDP-3-O-(3-hydroxytetradecanoyl)-D-glucosamine. UDP-3-O-(3-hydroxytetradecanoyl)-N-acetylglucosamine + H2O <=> UDP-3-O-(3-hydroxytetradecanoyl)-D-glucosamine + Acetate (R04587, EC 3.5.1.108). Catalysed by UDP-3-O-[3-hydroxymyristoyl] N-acetylglucosamine deacetylase: Spea_3806.
3) UDP-3-O-(3-hydroxytetradecanoyl)-D-glucosamine <=> UDP-2,3-bis(3-hydroxytetradecanoyl)glucosamine. UDP-3-O-(3-hydroxytetradecanoyl)-D-glucosamine + (3R)-3-Hydroxytetradecanoyl-[acyl-carrier protein] <=> UDP-2,3-bis(3-hydroxytetradecanoyl)glucosamine + Acyl-carrier protein (R04550, EC 2.3.1.191). Catalysed by UDP-3-O-[3-hydroxymyristoyl] glucosamine N-acyltransferase: Spea_2875.
4) UDP-2,3-bis(3-hydroxytetradecanoyl)glucosamine <=> Lipid X. UDP-2,3-bis(3-hydroxytetradecanoyl)glucosamine + H2O <=> UMP + Lipid X (R04549, EC 3.6.1.54). Catalysed by UDP-2,3-diacylglucosamine hydrolase: Spea_2686.
5) UDP-2,3-bis(3-hydroxytetradecanoyl)glucosamine + Lipid X <=> Lipid A disaccharide. UDP-2,3-bis(3-hydroxytetradecanoyl)glucosamine + Lipid X <=> UDP + Lipid A disaccharide (R04606, EC 2.4.1.182). Catalysed by lipid-A-disaccharide synthase: Spea_2872.
6) Lipid A disaccharide <=> 2,3,2'3'-Tetrakis(3-hydroxytetradecanoyl)-D-glucosaminyl-1,6-beta-D-glucosamine 1,4'-bisphosphate. ATP + Lipid A disaccharide <=> ADP + 2,3,2'3'-Tetrakis(3-hydroxytetradecanoyl)-D-glucosaminyl-1,6-beta-D-glucosamine 1,4'-bisphosphate (R04657, EC 2.7.1.130). Catalysed by tetraacyldisaccharide 4'-kinase: Spea_1771.
7) 2,3,2'3'-Tetrakis(3-hydroxytetradecanoyl)-D-glucosaminyl-1,6-beta-D-glucosamine 1,4'-bisphosphate <=> 3-Deoxy-D-manno-octulosonyl-lipid IV(A). 2,3,2'3'-Tetrakis(3-hydroxytetradecanoyl)-D-glucosaminyl-1,6-beta-D-glucosamine 1,4'-bisphosphate + CMP-3-deoxy-D-manno-octulosonate <=> 3-Deoxy-D-manno-octulosonyl-lipid IV(A) + CMP (R04658, EC 2.4.99.12). Catalysed by 3-deoxy-D-manno-octulosonic-acid transferase: Spea_0109.
8) 3-Deoxy-D-manno-octulosonyl-lipid IV(A) <=> KDO2-lipid IVA. 3-Deoxy-D-manno-octulosonyl-lipid IV(A) + CMP-3-deoxy-D-manno-octulosonate <=> KDO2-lipid IVA + CMP (R05074, EC 2.4.99.13). Catalysed by 3-deoxy-D-manno-octulosonic-acid transferase: Spea_0109.
9) KDO2-lipid IVA <=> Lauroyl-KDO2-lipid IV(A). Dodecanoyl-[acyl-carrier protein] + KDO2-lipid IVA <=> Lauroyl-KDO2-lipid IV(A) + Acyl-carrier protein (R05146, EC 2.3.1.241). Catalysed by Kdo2-lipid IVA lauroyltransferase/acyltransferase: Spea_0281, Spea_0645.
10) Lauroyl-KDO2-lipid IV(A) <=> KDO2-lipid A. Tetradecanoyl-[acp] + Lauroyl-KDO2-lipid IV(A) <=> KDO2-lipid A + Acyl-carrier protein (R05075, EC 2.3.1.243). Catalysed by lauroyl-Kdo2-lipid IVA myristoyltransferase: Spea_2467.

Lysine biosynthesis, succinyl-DAP pathway, aspartate => lysine (module M00016, complete in this genome):
1) L-Aspartate <=> 4-Phospho-L-aspartate. ATP + L-Aspartate <=> ADP + 4-Phospho-L-aspartate (R00480, EC 2.7.2.4). Catalysed by aspartate kinase: Spea_0735; bifunctional aspartokinase / homoserine dehydrogenase 1: Spea_1066; bifunctional aspartokinase / homoserine dehydrogenase 2: Spea_0561.
2) 4-Phospho-L-aspartate <=> L-Aspartate 4-semialdehyde. L-Aspartate 4-semialdehyde + Orthophosphate + NADP+ <=> 4-Phospho-L-aspartate + NADPH + H+ (R02291, EC 1.2.1.11). Catalysed by aspartate-semialdehyde dehydrogenase: Spea_1613.
3) L-Aspartate 4-semialdehyde <=> (2S,4S)-4-Hydroxy-2,3,4,5-tetrahydrodipicolinate. L-Aspartate 4-semialdehyde + Pyruvate <=> (2S,4S)-4-Hydroxy-2,3,4,5-tetrahydrodipicolinate + H2O (R10147, EC 4.3.3.7). Catalysed by 4-hydroxy-tetrahydrodipicolinate synthase: Spea_1980.
4) (2S,4S)-4-Hydroxy-2,3,4,5-tetrahydrodipicolinate <=> 2,3,4,5-Tetrahydrodipicolinate. 2,3,4,5-Tetrahydrodipicolinate + NAD+ + H2O <=> (2S,4S)-4-Hydroxy-2,3,4,5-tetrahydrodipicolinate + NADH + H+ (R04198, EC 1.17.1.8). Catalysed by 4-hydroxy-tetrahydrodipicolinate reductase: Spea_3076. Alternatively: 2,3,4,5-Tetrahydrodipicolinate + NADP+ + H2O <=> (2S,4S)-4-Hydroxy-2,3,4,5-tetrahydrodipicolinate + NADPH + H+ (R04199, EC 1.17.1.8). Catalysed by 4-hydroxy-tetrahydrodipicolinate reductase: Spea_3076.
5) 2,3,4,5-Tetrahydrodipicolinate <=> N-Succinyl-2-L-amino-6-oxoheptanedioate. Succinyl-CoA + 2,3,4,5-Tetrahydrodipicolinate + H2O <=> CoA + N-Succinyl-2-L-amino-6-oxoheptanedioate (R04365, EC 2.3.1.117). Catalysed by 2,3,4,5-tetrahydropyridine-2,6-dicarboxylate N-succinyltransferase: Spea_2888.
6) N-Succinyl-2-L-amino-6-oxoheptanedioate <=> N-Succinyl-LL-2,6-diaminoheptanedioate. N-Succinyl-LL-2,6-diaminoheptanedioate + 2-Oxoglutarate <=> N-Succinyl-2-L-amino-6-oxoheptanedioate + L-Glutamate (R04475, EC 2.6.1.17). Catalysed by acetylornithine/N-succinyldiaminopimelate aminotransferase: Spea_3516.
7) N-Succinyl-LL-2,6-diaminoheptanedioate <=> LL-2,6-Diaminoheptanedioate. N-Succinyl-LL-2,6-diaminoheptanedioate + H2O <=> Succinate + LL-2,6-Diaminoheptanedioate (R02734, EC 3.5.1.18). Catalysed by succinyl-diaminopimelate desuccinylase: Spea_1991.
8) LL-2,6-Diaminoheptanedioate <=> meso-2,6-Diaminoheptanedioate (R02735, EC 5.1.1.7). Catalysed by diaminopimelate epimerase: Spea_0378.
9) meso-2,6-Diaminoheptanedioate <=> L-Lysine. meso-2,6-Diaminoheptanedioate <=> L-Lysine + CO2 (R00451, EC 4.1.1.20). Catalysed by diaminopimelate decarboxylase: Spea_0377.

Methionine biosynthesis, aspartate => homoserine => methionine (module M00017, complete in this genome):
1) L-Aspartate <=> 4-Phospho-L-aspartate. Reaction R00480 (Spea_0735, Spea_1066, Spea_0561), as in step 1 of module M00016.
2) 4-Phospho-L-aspartate <=> L-Aspartate 4-semialdehyde. Reaction R02291 (Spea_1613), as in step 2 of module M00016.
3) L-Aspartate 4-semialdehyde <=> L-Homoserine. L-Homoserine + NAD+ <=> L-Aspartate 4-semialdehyde + NADH + H+ (R01773, EC 1.1.1.3). Catalysed by bifunctional aspartokinase / homoserine dehydrogenase 1: Spea_1066; bifunctional aspartokinase / homoserine dehydrogenase 2: Spea_0561. Alternatively: L-Homoserine + NADP+ <=> L-Aspartate 4-semialdehyde + NADPH + H+ (R01775, EC 1.1.1.3). Catalysed by bifunctional aspartokinase / homoserine dehydrogenase 1: Spea_1066; bifunctional aspartokinase / homoserine dehydrogenase 2: Spea_0561.
4) L-Homoserine <=> O-Succinyl-L-homoserine. Succinyl-CoA + L-Homoserine <=> CoA + O-Succinyl-L-homoserine (R01777, EC 2.3.1.46). Catalysed by homoserine O-succinyltransferase/O-acetyltransferase: Spea_2784.
5) O-Succinyl-L-homoserine <=> L-Cystathionine. O-Succinyl-L-homoserine + L-Cysteine <=> L-Cystathionine + Succinate (R03260, EC 2.5.1.48). Catalysed by cystathionine gamma-synthase: Spea_0560.
6) From the product of step 3: L-Homoserine <=> O-Phospho-L-homoserine. ATP + L-Homoserine <=> ADP + O-Phospho-L-homoserine (R01771, EC 2.7.1.39). Catalysed by homoserine kinase: Spea_1067.
7) O-Phospho-L-homoserine <=> L-Cystathionine. Reaction R13363. No gene is listed for this step.
8) L-Cystathionine <=> L-Homocysteine. L-Cystathionine + H2O <=> L-Homocysteine + Ammonia + Pyruvate (R01286, EC 4.4.1.13). Catalysed by cysteine-S-conjugate beta-lyase: Spea_2520.
9) L-Homocysteine <=> L-Methionine. 5-Methyltetrahydrofolate + L-Homocysteine <=> Tetrahydrofolate + L-Methionine (R00946, EC 2.1.1.13). Catalysed by 5-methyltetrahydrofolate--homocysteine methyltransferase: Spea_3384. Alternatively: 5-Methyltetrahydropteroyltri-L-glutamate + L-Homocysteine <=> Tetrahydropteroyltri-L-glutamate + L-Methionine (R04405, EC 2.1.1.14). Catalysed by 5-methyltetrahydropteroyltriglutamate--homocysteine methyltransferase: Spea_3202.

Cobalamin biosynthesis, cobyrinate a,c-diamide => cobalamin (module M00122, complete in this genome):
1) Cob(II)yrinate a,c diamide <=> Adenosyl cobyrinate a,c diamide. 2 ATP + 2 Cob(II)yrinate a,c diamide + [Reduced NADPH---hemoprotein reductase] <=> 2 Triphosphate + 2 Adenosyl cobyrinate a,c diamide + [Oxidized NADPH---hemoprotein reductase] (R12184, EC 2.5.1.17). Catalysed by cob(I)alamin adenosyltransferase: Spea_3376.
2) Adenosyl cobyrinate a,c diamide <=> Adenosyl cobyrinate hexaamide. Adenosyl cobyrinate a,c diamide + 4 L-Glutamine + 4 ATP + 4 H2O <=> Adenosyl cobyrinate hexaamide + 4 L-Glutamate + 4 Orthophosphate + 4 ADP (R05225, EC 6.3.5.10). Catalysed by adenosylcobyric acid synthase: Spea_3377.
3) Adenosyl cobyrinate hexaamide <=> Adenosyl cobinamide. ATP + Adenosyl cobyrinate hexaamide + (R)-1-Aminopropan-2-ol <=> ADP + Orthophosphate + Adenosyl cobinamide (R07302, EC 6.3.1.10). Catalysed by adenosylcobinamide-phosphate synthase: Spea_1000.
4) Adenosyl cobinamide <=> Adenosyl cobinamide phosphate. Adenosyl cobinamide + ATP <=> Adenosyl cobinamide phosphate + ADP (R05221, EC 2.7.1.156). Catalysed by adenosylcobinamide kinase / adenosylcobinamide-phosphate guanylyltransferase: Spea_3378. Alternatively: Adenosyl cobinamide + GTP <=> Adenosyl cobinamide phosphate + GDP (R06558, EC 2.7.1.156). Catalysed by adenosylcobinamide kinase / adenosylcobinamide-phosphate guanylyltransferase: Spea_3378.
Alternative to steps 3-4: Adenosyl cobyrinate hexaamide <=> Adenosyl cobinamide phosphate. Adenosyl cobyrinate hexaamide + D-1-Aminopropan-2-ol O-phosphate + ATP <=> Adenosyl cobinamide phosphate + ADP + Orthophosphate (R06529, EC 6.3.1.10). Catalysed by adenosylcobinamide-phosphate synthase: Spea_1000.
5) Adenosyl cobinamide phosphate <=> Adenosine-GDP-cobinamide. Adenosyl cobinamide phosphate + GTP <=> Adenosine-GDP-cobinamide + Diphosphate (R05222, EC 2.7.7.62). Catalysed by adenosylcobinamide kinase / adenosylcobinamide-phosphate guanylyltransferase: Spea_3378.
6) New starting compound: Dimethylbenzimidazole <=> N1-(5-Phospho-alpha-D-ribosyl)-5,6-dimethylbenzimidazole. Nicotinate D-ribonucleotide + Dimethylbenzimidazole <=> Nicotinate + N1-(5-Phospho-alpha-D-ribosyl)-5,6-dimethylbenzimidazole + H+ (R04148, EC 2.4.2.21). Catalysed by nicotinate-nucleotide--dimethylbenzimidazole phosphoribosyltransferase: Spea_3380.
7) N1-(5-Phospho-alpha-D-ribosyl)-5,6-dimethylbenzimidazole <=> alpha-Ribazole. N1-(5-Phospho-alpha-D-ribosyl)-5,6-dimethylbenzimidazole + H2O <=> alpha-Ribazole + Orthophosphate (R04594, EC 3.1.3.73). Catalysed by alpha-ribazole phosphatase: Spea_3383.
8) Adenosine-GDP-cobinamide + alpha-Ribazole <=> Cobamide coenzyme. Cobamide coenzyme + GMP <=> Adenosine-GDP-cobinamide + alpha-Ribazole (R05223, EC 2.7.8.26). Catalysed by adenosylcobinamide-GDP ribazoletransferase: Spea_3379.

Riboflavin biosynthesis, plants and bacteria, GTP => riboflavin/FMN/FAD (module M00125, complete in this genome):
1) GTP <=> 2,5-Diamino-6-(5-phospho-D-ribosylamino)pyrimidin-4(3H)-one. GTP + 4 H2O <=> Formate + 2,5-Diamino-6-(5-phospho-D-ribosylamino)pyrimidin-4(3H)-one + 2 Orthophosphate (R00425, EC 3.5.4.25). Catalysed by GTP cyclohydrolase II: Spea_2616; 3,4-dihydroxy 2-butanone 4-phosphate synthase / GTP cyclohydrolase II: Spea_1164.
2) 2,5-Diamino-6-(5-phospho-D-ribosylamino)pyrimidin-4(3H)-one <=> 5-Amino-6-(5'-phosphoribosylamino)uracil. 2,5-Diamino-6-(5-phospho-D-ribosylamino)pyrimidin-4(3H)-one + H2O <=> 5-Amino-6-(5'-phosphoribosylamino)uracil + Ammonia (R03459, EC 3.5.4.26). Catalysed by diaminohydroxyphosphoribosylaminopyrimidine deaminase / 5-amino-6-(5-phosphoribosylamino)uracil reductase: Spea_1162.
3) 5-Amino-6-(5'-phosphoribosylamino)uracil <=> 5-Amino-6-(5'-phospho-D-ribitylamino)uracil. 5-Amino-6-(5'-phospho-D-ribitylamino)uracil + NADP+ <=> 5-Amino-6-(5'-phosphoribosylamino)uracil + NADPH + H+ (R03458, EC 1.1.1.193). Catalysed by diaminohydroxyphosphoribosylaminopyrimidine deaminase / 5-amino-6-(5-phosphoribosylamino)uracil reductase: Spea_1162.
4) 5-Amino-6-(5'-phospho-D-ribitylamino)uracil <=> 5-Amino-6-(1-D-ribitylamino)uracil. 5-Amino-6-(5'-phospho-D-ribitylamino)uracil + H2O <=> 5-Amino-6-(1-D-ribitylamino)uracil + Orthophosphate (R07280, EC 3.1.3.104). Catalysed by FMN hydrolase / 5-amino-6-(5-phospho-D-ribitylamino)uracil phosphatase: Spea_0381.
5) New starting compound: D-Ribulose 5-phosphate <=> L-3,4-Dihydroxybutan-2-one 4-phosphate. D-Ribulose 5-phosphate <=> L-3,4-Dihydroxybutan-2-one 4-phosphate + Formate (R07281, EC 4.1.99.12). Catalysed by 3,4-dihydroxy 2-butanone 4-phosphate synthase: Spea_0131; 3,4-dihydroxy 2-butanone 4-phosphate synthase / GTP cyclohydrolase II: Spea_1164.
6) 5-Amino-6-(1-D-ribitylamino)uracil + L-3,4-Dihydroxybutan-2-one 4-phosphate <=> 6,7-Dimethyl-8-(D-ribityl)lumazine. 5-Amino-6-(1-D-ribitylamino)uracil + L-3,4-Dihydroxybutan-2-one 4-phosphate <=> 6,7-Dimethyl-8-(D-ribityl)lumazine + 2 H2O + Orthophosphate (R04457, EC 2.5.1.78). Catalysed by 6,7-dimethyl-8-ribityllumazine synthase: Spea_1165.
7) 6,7-Dimethyl-8-(D-ribityl)lumazine <=> Riboflavin. 2 6,7-Dimethyl-8-(D-ribityl)lumazine <=> Riboflavin + 5-Amino-6-(1-D-ribitylamino)uracil (R00066, EC 2.5.1.9). Catalysed by riboflavin synthase: Spea_1163, Spea_2267.
8) Riboflavin <=> FMN. ATP + Riboflavin <=> ADP + FMN (R00549, EC 2.7.1.26). Catalysed by riboflavin kinase / FMN adenylyltransferase: Spea_1082.
9) FMN <=> FAD. ATP + FMN <=> Diphosphate + FAD (R00161, EC 2.7.7.2). Catalysed by riboflavin kinase / FMN adenylyltransferase: Spea_1082.

Leucine degradation, leucine => acetoacetate + acetyl-CoA (module M00036, complete in this genome):
1) L-Leucine <=> 4-Methyl-2-oxopentanoate. L-Leucine + 2-Oxoglutarate <=> 4-Methyl-2-oxopentanoate + L-Glutamate (R01090, EC 2.6.1.42). Catalysed by branched-chain amino acid aminotransferase: Spea_0327, Spea_0347.
2) 4-Methyl-2-oxopentanoate + Enzyme N6-(lipoyl)lysine => [Dihydrolipoyllysine-residue (2-methylpropanoyl)transferase] S-(3-methylbutanoyl)dihydrolipoyllysine. 4-Methyl-2-oxopentanoate + Thiamin diphosphate <=> 3-Methyl-1-hydroxybutyl-ThPP + CO2 (R07601, EC 1.2.4.4). Catalysed by 2-oxoisovalerate dehydrogenase E1 component subunit alpha: Spea_2246; 2-oxoisovalerate dehydrogenase E1 component subunit beta: Spea_2245. Then: 3-Methyl-1-hydroxybutyl-ThPP + Enzyme N6-(lipoyl)lysine <=> [Dihydrolipoyllysine-residue (2-methylpropanoyl)transferase] S-(3-methylbutanoyl)dihydrolipoyllysine + Thiamin diphosphate (R07602, EC 1.2.4.4). Catalysed by 2-oxoisovalerate dehydrogenase E1 component subunit alpha: Spea_2246; 2-oxoisovalerate dehydrogenase E1 component subunit beta: Spea_2245.
3) [Dihydrolipoyllysine-residue (2-methylpropanoyl)transferase] S-(3-methylbutanoyl)dihydrolipoyllysine <=> 3-Methylbutanoyl-CoA + Enzyme N6-(dihydrolipoyl)lysine. 3-Methylbutanoyl-CoA + Enzyme N6-(dihydrolipoyl)lysine <=> CoA + [Dihydrolipoyllysine-residue (2-methylpropanoyl)transferase] S-(3-methylbutanoyl)dihydrolipoyllysine (R04097, EC 2.3.1.168). Catalysed by 2-oxoisovalerate dehydrogenase E2 component (dihydrolipoyl transacylase): Spea_2244.
4) Enzyme N6-(dihydrolipoyl)lysine <=> Enzyme N6-(lipoyl)lysine. Reaction R07618 (Spea_0421), as in step 6 of module M00009.
5) From the product of step 3: 3-Methylbutanoyl-CoA <=> 3-Methylcrotonyl-CoA. 3-Methylbutanoyl-CoA + FAD <=> 3-Methylcrotonyl-CoA + FADH2 (R04095, EC 1.3.8.4). Catalysed by isovaleryl-CoA dehydrogenase: Spea_2797.
6) 3-Methylcrotonyl-CoA <=> 3-Methylglutaconyl-CoA. ATP + 3-Methylcrotonyl-CoA + HCO3- <=> ADP + Orthophosphate + 3-Methylglutaconyl-CoA (R04138, EC 6.4.1.4). Catalysed by 3-methylcrotonyl-CoA carboxylase alpha subunit: Spea_2800; 3-methylcrotonyl-CoA carboxylase beta subunit: Spea_2798.
7) 3-Methylglutaconyl-CoA <=> (S)-3-Hydroxy-3-methylglutaryl-CoA. (S)-3-Hydroxy-3-methylglutaryl-CoA <=> 3-Methylglutaconyl-CoA + H2O (R02085, EC 4.2.1.18). Catalysed by methylglutaconyl-CoA hydratase: Spea_2799.
8) (S)-3-Hydroxy-3-methylglutaryl-CoA <=> Acetoacetate. (S)-3-Hydroxy-3-methylglutaryl-CoA <=> Acetyl-CoA + Acetoacetate (R01360, EC 4.1.3.4). Catalysed by hydroxymethylglutaryl-CoA lyase: Spea_2802.

Menaquinone biosynthesis, chorismate (+ polyprenyl-PP) => menaquinol (module M00116, complete in this genome):
1) Chorismate <=> Isochorismate (R01717, EC 5.4.4.2). Catalysed by menaquinone-specific isochorismate synthase: Spea_4089.
2) Isochorismate <=> 2-Succinyl-5-enolpyruvyl-6-hydroxy-3-cyclohexene-1-carboxylate. Isochorismate + 2-Oxoglutarate <=> 2-Succinyl-5-enolpyruvyl-6-hydroxy-3-cyclohexene-1-carboxylate + CO2 (R08165, EC 2.2.1.9). Catalysed by 2-succinyl-5-enolpyruvyl-6-hydroxy-3-cyclohexene-1-carboxylate synthase: Spea_3971.
3) 2-Succinyl-5-enolpyruvyl-6-hydroxy-3-cyclohexene-1-carboxylate <=> (1R,6R)-6-Hydroxy-2-succinylcyclohexa-2,4-diene-1-carboxylate. 2-Succinyl-5-enolpyruvyl-6-hydroxy-3-cyclohexene-1-carboxylate <=> (1R,6R)-6-Hydroxy-2-succinylcyclohexa-2,4-diene-1-carboxylate + Pyruvate (R08166, EC 4.2.99.20). Catalysed by 2-succinyl-6-hydroxy-2,4-cyclohexadiene-1-carboxylate synthase: Spea_3972.
4) (1R,6R)-6-Hydroxy-2-succinylcyclohexa-2,4-diene-1-carboxylate <=> 2-Succinylbenzoate. 2-Succinylbenzoate + H2O <=> (1R,6R)-6-Hydroxy-2-succinylcyclohexa-2,4-diene-1-carboxylate (R04031, EC 4.2.1.113). Catalysed by o-succinylbenzoate synthase: Spea_3973.
5) 2-Succinylbenzoate <=> 2-Succinylbenzoyl-CoA. ATP + 2-Succinylbenzoate + CoA <=> AMP + Diphosphate + 2-Succinylbenzoyl-CoA (R04030, EC 6.2.1.26). Catalysed by o-succinylbenzoate---CoA ligase: Spea_3974.
6) 2-Succinylbenzoyl-CoA <=> 1,4-Dihydroxy-2-naphthoyl-CoA. 2-Succinylbenzoyl-CoA <=> 1,4-Dihydroxy-2-naphthoyl-CoA + H2O (R07263, EC 4.1.3.36). Catalysed by naphthoate synthase: Spea_4225.
7) 1,4-Dihydroxy-2-naphthoyl-CoA <=> 1,4-Dihydroxy-2-naphthoate. 1,4-Dihydroxy-2-naphthoyl-CoA + H2O <=> 1,4-Dihydroxy-2-naphthoate + CoA (R07262, EC 3.1.2.28). Catalysed by 1,4-dihydroxy-2-naphthoyl-CoA hydrolase: Spea_0636.
8) 1,4-Dihydroxy-2-naphthoate + all-trans-Polyprenyl diphosphate <=> Demethylmenaquinol. all-trans-Polyprenyl diphosphate + 1,4-Dihydroxy-2-naphthoate <=> Demethylmenaquinol + Diphosphate + CO2 (R10757, EC 2.5.1.74). Catalysed by 1,4-dihydroxy-2-naphthoate polyprenyltransferase: Spea_2793.
9) Demethylmenaquinol <=> Menaquinol. Demethylmenaquinol + S-Adenosyl-L-methionine <=> Menaquinol + S-Adenosyl-L-homocysteine (R09736, EC 2.1.1.163). Catalysed by demethylmenaquinone methyltransferase / 2-methoxy-6-polyprenyl-1,4-benzoquinol methylase: Spea_3792.

Ubiquinone biosynthesis, prokaryotes, chorismate (+ polyprenyl-PP) => ubiquinol (module M00117, complete in this genome):
1) Chorismate <=> 4-Hydroxybenzoate. 4-Hydroxybenzoate + Pyruvate <=> Chorismate (R01302, EC 4.1.3.40). Catalysed by chorismate lyase: Spea_4148.
2) 4-Hydroxybenzoate + all-trans-Polyprenyl diphosphate <=> 4-Hydroxy-3-polyprenylbenzoate. all-trans-Polyprenyl diphosphate + 4-Hydroxybenzoate <=> 4-Hydroxy-3-polyprenylbenzoate + Diphosphate (R05000, EC 2.5.1.39). Catalysed by 4-hydroxybenzoate polyprenyltransferase: Spea_0469.
3) 4-Hydroxy-3-polyprenylbenzoate <=> 2-Polyprenylphenol. 2-Polyprenylphenol + CO2 <=> 4-Hydroxy-3-polyprenylbenzoate (R04985, EC 4.1.1.98). Catalysed by 4-hydroxy-3-polyprenylbenzoate decarboxylase: Spea_0521; flavin prenyltransferase: Spea_0687.
4) 2-Polyprenylphenol <=> 2-Polyprenyl-6-hydroxyphenol. 2-Polyprenylphenol + NADPH + H+ + Oxygen <=> 2-Polyprenyl-6-hydroxyphenol + NADP+ + H2O (R08768, EC 1.14.13.240). Catalysed by 2-polyprenylphenol 6-hydroxylase: Spea_3304.
5) 2-Polyprenyl-6-hydroxyphenol <=> 2-Polyprenyl-6-methoxyphenol. 2-Polyprenyl-6-hydroxyphenol + S-Adenosyl-L-methionine <=> 2-Polyprenyl-6-methoxyphenol + S-Adenosyl-L-homocysteine (R08769, EC 2.1.1.222). Catalysed by 2-polyprenyl-6-hydroxyphenyl methylase / 3-demethylubiquinone-9 3-methyltransferase: Spea_2066.
6) 2-Polyprenyl-6-methoxyphenol <=> 2-Methoxy-6-all-trans-polyprenyl-1,4-benzoquinol. 2-Polyprenyl-6-methoxyphenol + Oxygen <=> 2-Methoxy-6-all-trans-polyprenyl-1,4-benzoquinol + H2O (R12658, EC 1.14.13.-). Catalysed by 2-octaprenyl-6-methoxyphenol hydroxylase: Spea_3305.
7) 2-Methoxy-6-all-trans-polyprenyl-1,4-benzoquinol <=> 5-Methoxy-2-methyl-3-(all-trans-polyprenyl)benzene-1,4-diol. S-Adenosyl-L-methionine + 2-Methoxy-6-all-trans-polyprenyl-1,4-benzoquinol <=> S-Adenosyl-L-homocysteine + 5-Methoxy-2-methyl-3-(all-trans-polyprenyl)benzene-1,4-diol (R09737, EC 2.1.1.201). Catalysed by demethylmenaquinone methyltransferase / 2-methoxy-6-polyprenyl-1,4-benzoquinol methylase: Spea_3792.
8) 5-Methoxy-2-methyl-3-(all-trans-polyprenyl)benzene-1,4-diol <=> 3-Demethylubiquinol. 5-Methoxy-2-methyl-3-(all-trans-polyprenyl)benzene-1,4-diol + Reduced acceptor + Oxygen <=> 3-Demethylubiquinol + Acceptor + H2O (R12067, EC 1.14.99.60). Catalysed by 3-demethoxyubiquinol 3-hydroxylase: Spea_3135.
9) 3-Demethylubiquinol <=> Ubiquinol. S-Adenosyl-L-methionine + 3-Demethylubiquinol <=> S-Adenosyl-L-homocysteine + Ubiquinol (R12657, EC 2.1.1.64). Catalysed by 2-polyprenyl-6-hydroxyphenyl methylase / 3-demethylubiquinone-9 3-methyltransferase: Spea_2066.
